AGORA 1.03 Dietzia cinnamea P4: Pentose and glucuronate interconversions
Organism: Dietzia cinnamea P4
5 reactions and 5 genes.

1. 2,5-dioxopentanoate:NADP+ 5-oxidoreductase
   2,5-Dioxopentanoate + H2O + NADP+ ⇌ 2-Oxoglutarate + 2 H+ + NADPH  (cytosol)
   Genes: g.28335.CDS.2995

2. L-arabinitol:NADP oxidoreductase
   L-arabinitol + NADP+ ⇌ L-arabinose + H+ + NADPH  (cytosol)
   Genes: g.28335.CDS.2678

3. L-arabinose isomerase, EC 5.3.1.4, 5.3.1.5
   L-arabinose ⇌ L-Ribulose  (cytosol)
   Genes: g.28335.CDS.1663 or g.28335.CDS.3209

4. Ribulose isomerase, irreversible
   D-ribulose → D-Arabinose  (cytosol)
   Genes: unknown gene

5. xylose isomerase, EC 5.3.1.5
   aldehydo-D-xylose ⇌ D-xylulose  (cytosol)
   Genes: g.28335.CDS.880